Cardiolipin Biosynthesis CL(12:0/13:0/15:0/22:0) (SMP0263909)

Organism: Mus musculus
Category: Metabolite Pathway / Metabolic

Description:
Cardiolipin (CL) is an important component of the inner mitochondrial membrane where it constitutes about 20% of the total lipid composition. It is essential for the optimal function of numerous enzymes that are involved in mitochondrial energy metabolism (Wikipedia). Cardiolipin biosynthesis occurs mainly in the mitochondria, but there also exists an alternative synthesis route for CDP-diacylglycerol that takes place in the endoplasmic reticulum. This second route may supplement this pathway. All membrane-localized enzymes are coloured dark green in the image. First, dihydroxyacetone phosphate (or glycerone phosphate) from glycolysis is used by the cytosolic enzyme glycerol-3-phosphate dehydrogenase [NAD(+)] to synthesize sn-glycerol 3-phosphate. Second, the mitochondrial outer membrane enzyme glycerol-3-phosphate acyltransferase esterifies an acyl-group to the sn-1 position of sn-glycerol 3-phosphate to form 1-acyl-sn-glycerol 3-phosphate (lysophosphatidic acid or LPA). Third, the enzyme 1-acyl-sn-glycerol-3-phosphate acyltransferase converts LPA into phosphatidic acid (PA or 1,2-diacyl-sn-glycerol 3-phosphate) by esterifying an acyl-group to the sn-2 position of the glycerol backbone. PA is then transferred to the inner mitochondrial membrane to continue cardiolipin synthesis. Fourth, magnesium-dependent phosphatidate cytidylyltransferase catalyzes the conversion of PA into CDP-diacylglycerol. Fifth, CDP-diacylglycerol--glycerol-3-phosphate 3-phosphatidyltransferase synthesizes phosphatidylglycerophosphate (PGP). Sixth, phosphatidylglycerophosphatase and protein-tyrosine phosphatase dephosphorylates PGP to form phosphatidylglycerol (PG). Last, cardiolipin synthase catalyzes the synthesis of cardiolipin by transferring a phosphatidyl group from a second CDP-diacylglycerol to PG. It requires a divalent metal cation cofactor.

References:
PMID 3027100, PMID 3755721, PMID 3015943, PMID 1721057, PMID 16682971, PMID 16141072